Fatty Acid Metabolism in an organism or community that the file does not name
Subsystem of GintestinalisAssemblageADH (maureencarey/paradigm), a genome-scale metabolic model of an organism or community that the file does not name. It holds 10 reactions and 3 genes.
The model file names no subsystems; reactions are grouped by the subsystem or pathway that their identifiers have in BiGG, VMH, KEGG or MetaCyc, so a group may be only a fragment of its pathway.

- ATP + 8 Coenzyme A + 7 Flavin adenine dinucleotide oxidized + 7 H2O + Hexadecanoate (n-C16:0) + 7 Nicotinamide adenine dinucleotide -> 8 Acetyl-CoA + AMP + 7 Flavin adenine dinucleotide reduced + 7 H+ + 7 Nicotinamide adenine dinucleotide - reduced + Diphosphate in the cytosol. Fatty acid oxidation (n-C16:0), encoded by DHA2_152279-t26_1-p1. MetaNetX MNXR99257.
- ATP + 7 Coenzyme A + 6 Flavin adenine dinucleotide oxidized + 6 H2O + 6 Nicotinamide adenine dinucleotide + Tetradecanoate (n-C14:0) -> 7 Acetyl-CoA + AMP + 6 Flavin adenine dinucleotide reduced + 6 H+ + 6 Nicotinamide adenine dinucleotide - reduced + Diphosphate in the cytosol. Fatty acid oxidation (tetradecanoate), encoded by DHA2_152279-t26_1-p1. MetaNetX MNXR99245.
- ATP + Coniferonic acid (18:4(5Z,9Z,12Z,15Z)) + Coenzyme A -> AMP + Coniferonyl-coa + H+ + Diphosphate in the cytosol. Coniferonic acid:CoA ligase (AMP-forming), encoded by DHA2_9062-t26_1-p1. MetaNetX MNXR96442.
- ATP + Coenzyme A + Tetradecenoate (n-C14:1) -> AMP + Diphosphate + Tetradecenoyl-CoA (n-C14:1CoA) in the cytosol. Fatty acid  CoA ligase  tetradecenoate (EC 6.2.1.3), encoded by DHA2_9062-t26_1-p1. MetaNetX MNXR99148.
- ATP + Coenzyme A + Pinolenic acid (18:3(5Z,9Z,12Z)) -> AMP + Pinolenyl-coa + Diphosphate in the cytosol. Pinolenic acid:CoA ligase (AMP-forming), encoded by DHA2_9062-t26_1-p1. MetaNetX MNXR102318.
- ATP + Coenzyme A + Dodecanoate (n-C12:0) -> AMP + Dodecanoyl-CoA (n-C12:0CoA) + Diphosphate in the cytosol. Long-Chain-Fatty-Acid Coenzyme A Ligase, no gene assigned.
- H2O + Octadecanoyl-ACP (n-C18:0ACP) -> Acyl carrier protein + H+ + Octadecanoate (n-C18:0) in the cytosol. Fatty acyl ACP hydrolase (EC 3.1.2.14), no gene assigned. MetaNetX MNXR99106.
- 9 H+ + 3 Malonyl CoA C24H33N7O19P3S + 6 Nicotinamide adenine dinucleotide phosphate - reduced + Octadecanoate (n-C18:0) -> 3 CO2 + 3 Coenzyme A + 3 H2O + 6 Nicotinamide adenine dinucleotide phosphate + Tetracosanoate n C240 in the cytosol. Fatty acid synthase  n C240   lumped reaction, encoded by DHA2_88581-t26_1-p1. MetaNetX MNXR99410.
- 3 H+ + Malonyl CoA C24H33N7O19P3S + 2 Nicotinamide adenine dinucleotide phosphate - reduced + Tetracosanoate n C240 -> CO2 + Coenzyme A + H2O + Hexacosanoate n C260 + 2 Nicotinamide adenine dinucleotide phosphate in the cytosol. Fatty acid synthase  n C260, encoded by DHA2_88581-t26_1-p1. MetaNetX MNXR99411.
- ATP + 9 Coenzyme A + 8 Flavin adenine dinucleotide oxidized + 8 H2O + 8 Nicotinamide adenine dinucleotide + Octadecanoate (n-C18:0) -> 9 Acetyl-CoA + AMP + 8 Flavin adenine dinucleotide reduced + 8 H+ + 8 Nicotinamide adenine dinucleotide - reduced + Diphosphate in the cytosol. Fatty acid oxidation (octadecanoate), encoded by DHA2_152279-t26_1-p1. MetaNetX MNXR99259.